Terpenoid backbone biosynthesis in Megasphaera sp. UPII 135-E
Subsystem of Megasphaera_sp__UPII_135-E_SEED_model (LuisSoares/MMinte), a genome-scale metabolic model of Megasphaera sp. UPII 135-E. It holds 12 reactions and 12 genes.
The model file names no subsystems; reactions are grouped by the subsystem or pathway that their identifiers have in BiGG, VMH, KEGG or MetaCyc, so a group may be only a fragment of its pathway.

reaction | equation | compartment | EC | gene rule | PMID
rxn04996_c0: dimethyallyl diphosphate:NADP+ oxidoreductase | NADPH + H+ + 1-Hydroxy-2-methyl-2-butenyl 4-diphosphate -> H2O + NADP + DMAPP | cytosol_0 | 1.17.1.2 | RefSeq.1000569.4.NZ_AFUG01000036.CDS.21404.23314.rev or fig|1000569.4.peg.1110 | -
rxn01213_c0: Dimethylallyl-diphosphate:isopentenyl-diphosphate | Isopentenyldiphosphate + DMAPP -> PPi + H+ + Geranyldiphosphate | cytosol_0 | 2.5.1.1 | unknown genes and fig|1000569.4.peg.988 | -
rxn01466_c0: Geranyl-diphosphate:isopentenyl-diphosphate geranyltrans-transferase | Isopentenyldiphosphate + Geranyldiphosphate -> PPi + H+ + Farnesyldiphosphate | cytosol_0 | 2.5.1.10 | unknown genes and fig|1000569.4.peg.988) or fig|1000569.4.peg.988 | -
rxn01486_c0: trans trans Farnesyl diphosphate isopentenyl diphosphate farnesyltranstransferase | Isopentenyldiphosphate + Farnesyldiphosphate -> PPi + H+ + Geranylgeranyl diphosphate | cytosol_0 | 2.5.1.29 | fig|1000569.4.peg.1492 or (RefSeq.1000569.4.NZ_AFUG01000006.CDS.26281.26805.fwd or fig|1000569.4.peg.145) | -
rxn09345_c0: Undecaprenyl diphosphate synthase | 8 Isopentenyldiphosphate + Farnesyldiphosphate <-> 8 PPi + 8 H+ + Bactoprenyl diphosphate | cytosol_0 | 2.5.1.31 | fig|1000569.4.peg.493 | -
rxn03958_c0: 1-Deoxy-D-xylulose-5-phosphate isomeroreductase | NADP + 2-C-methyl-D-erythritol4-phosphate <-> NADPH + H+ + 1-deoxy-D-xylulose5-phosphate | cytosol_0 | 1.1.1.267 | fig|1000569.4.peg.491 or RefSeq.1000569.4.NZ_AFUG01000011.CDS.28040.29203.rev | -
rxn08352_c0: 1-hydroxy-2-methyl-2-(E)-butenyl 4-diphosphate reductase (dmpp) | NADH + H+ + 1-Hydroxy-2-methyl-2-butenyl 4-diphosphate -> H2O + NAD + DMAPP | cytosol_0 | 1.17.1.2 | RefSeq.1000569.4.NZ_AFUG01000036.CDS.21404.23314.rev or fig|1000569.4.peg.1110 | -
rxn08756_c0: isopentenyl diphosphate NAD oxidoreductase | NADH + H+ + 1-Hydroxy-2-methyl-2-butenyl 4-diphosphate -> H2O + NAD + Isopentenyldiphosphate | cytosol_0 | 1.17.1.2 | RefSeq.1000569.4.NZ_AFUG01000036.CDS.21404.23314.rev or fig|1000569.4.peg.1110 | -
rxn03907_c0: CTP: 2-C-Methyl-D-erythritol 4-phosphate cytidylyltransferase | CTP + 2-C-methyl-D-erythritol4-phosphate <-> PPi + 4--cytidine5-diphospho-2-C-methyl-D-erythritol | cytosol_0 | 2.7.7.60 | fig|1000569.4.peg.466 | -
rxn03908_c0: ATP 4 Cytidine 5 diphospho 2 C methyl D erythritol 2 phosphotransferase | ATP + 4--cytidine5-diphospho-2-C-methyl-D-erythritol <-> ADP + H+ + 2-phospho-4--cytidine5-diphospho-2-C-methyl-D-erythritol | cytosol_0 | 2.7.1.148 | fig|1000569.4.peg.794 | -
rxn03910_c0: 2 Phospho 4 cytidine 5 diphospho 2 C methyl D erythritol CMP lyase cyclizing | 2-phospho-4--cytidine5-diphospho-2-C-methyl-D-erythritol <-> CMP + 2-C-methyl-D-erythritol2-4-cyclodiphosphate | cytosol_0 | 4.6.1.12 | RefSeq.1000569.4.NZ_AFUG01000011.CDS.1509.2699.rev | -
rxn04113_c0: isopentenyl-diphosphate:NAD(P)+ oxidoreductase | NADPH + H+ + 1-Hydroxy-2-methyl-2-butenyl 4-diphosphate -> H2O + NADP + Isopentenyldiphosphate | cytosol_0 | 1.17.1.2 | RefSeq.1000569.4.NZ_AFUG01000036.CDS.21404.23314.rev or fig|1000569.4.peg.1110 | -